SRR9205982.asm1 (Gibbons-Lab/2021_microbiome_course_data): Lysine biosynthesis
Organism: an organism or community that the file does not name
7 reactions and 6 genes.
The model file names no subsystems; reactions are grouped by the subsystem or pathway that their identifiers have in BiGG, VMH, KEGG or MetaCyc, so a group may be only a fragment of its pathway.

1. Dihydrodipicolinate reductase (NADH) reversible (DHDPRx_r), EC 1.3.1.26
   2,3-Dihydrodipicolinate + H+ + Nicotinamide adenine dinucleotide - reduced => Nicotinamide adenine dinucleotide + 2,3,4,5-Tetrahydrodipicolinate  (cytosol)
   Genes: k141_101_177

2. L-2,3,4,5-tetrahydrodipicolinate N2-acetyltransferase (THPAT), EC 2.3.1.-, 2.3.1.89
   Acetyl-CoA + H2O + 2,3,4,5-Tetrahydrodipicolinate <=> Coenzyme A + N-Acetyl-L-2-amino-6-oxopimelate  (cytosol)
   Genes: k141_56_18 or k141_69_4

3. E N-acetyl-L,L-diaminopimelate aminotransferase (ADAPAT), EC 2.6.1.-
   L-Glutamate + N-Acetyl-L-2-amino-6-oxopimelate <=> 2-Oxoglutarate + N6-Acetyl-LL-2,6-diaminoheptanedioate  (cytosol)
   Genes: k141_79_83

4. AACT
   Acetyl-CoA + 2-Oxoglutarate + H2O + 2 H+ <=> Coenzyme A + 2 Hydroxybutane 1 2 4 tricarboxylate C7H7O7  (cytosol)
   Genes: k141_47_24

5. HCITI
   2 Hydroxybutane 1 2 4 tricarboxylate C7H7O7 <=> Homoisocitrate C7H7O7  (cytosol)

6. HICITD
   Homoisocitrate C7H7O7 + Nicotinamide adenine dinucleotide <=> 2 Oxoadipate + CO2 + 3 H+ + Nicotinamide adenine dinucleotide - reduced  (cytosol)
   Genes: k141_47_24

7. N-acetyl-L,L-diaminopimelate deacetylase (DAPDA), EC 3.5.1.47
   H2O + N6-Acetyl-LL-2,6-diaminoheptanedioate <=> LL-2,6-Diaminoheptanedioate + Acetate  (cytosol)
   Genes: k141_60_48

Genes: k141_47_24, k141_79_83, k141_60_48, k141_101_177, k141_56_18, k141_69_4